Biosynthesis of amino acids - Vibrio tapetis subsp. tapetis
KEGG pathway vta01230
Organism: Vibrio tapetis subsp. tapetis (Prokaryotes > Bacteria > other Gammaproteobacteria > Vibrio)
Derived from the reference map by orthology, which does not show that the pathway is active here.
Class: Pathway map

## Valine/isoleucine biosynthesis, pyruvate => valine / 2-oxobutanoate => isoleucine (module M00019, complete in this genome)
1. Pyruvate => (S)-2-Acetolactate. (S)-2-Acetolactate + CO2 <=> 2 Pyruvate (R00226, EC 2.2.1.6). Catalysed by acetolactate synthase I/II/III large subunit: ilvI (A0148), ilvG (A3291); acetolactate synthase I/III small subunit: ilvH (A0149); acetolactate synthase II small subunit: ilvM (A3290).
2. (S)-2-Acetolactate <=> 3-Hydroxy-3-methyl-2-oxobutanoic acid (R05071, EC 1.1.1.86). Catalysed by ketol-acid reductoisomerase: ilvC (A3339).
3. 3-Hydroxy-3-methyl-2-oxobutanoic acid => (R)-2,3-Dihydroxy-3-methylbutanoate. (R)-2,3-Dihydroxy-3-methylbutanoate + NADP+ <=> 3-Hydroxy-3-methyl-2-oxobutanoic acid + NADPH + H+ (R04440, EC 1.1.1.86). Catalysed by ketol-acid reductoisomerase: ilvC.
* Alternative to steps 2-3: (S)-2-Acetolactate => (R)-2,3-Dihydroxy-3-methylbutanoate. (R)-2,3-Dihydroxy-3-methylbutanoate + NADP+ <=> (S)-2-Acetolactate + NADPH + H+ (R04439, EC 1.1.1.86). Catalysed by ketol-acid reductoisomerase: ilvC.
4. (R)-2,3-Dihydroxy-3-methylbutanoate => 3-Methyl-2-oxobutanoic acid. (R)-2,3-Dihydroxy-3-methylbutanoate <=> 3-Methyl-2-oxobutanoic acid + H2O (R04441, EC 4.2.1.9). Catalysed by dihydroxy-acid dehydratase: ilvD (A3288).
5. 3-Methyl-2-oxobutanoic acid <=> L-Valine. L-Valine + 2-Oxoglutarate <=> 3-Methyl-2-oxobutanoic acid + L-Glutamate (R01214, EC 2.6.1.42). Catalysed by branched-chain amino acid aminotransferase: ilvE (A3289).
6. New starting compound: 2-Oxobutanoate => (S)-2-Aceto-2-hydroxybutanoate. Pyruvate + 2-Oxobutanoate <=> (S)-2-Aceto-2-hydroxybutanoate + CO2 (R08648, EC 2.2.1.6). Catalysed by acetolactate synthase I/II/III large subunit: ilvI, ilvG; acetolactate synthase I/III small subunit: ilvH; acetolactate synthase II small subunit: ilvM.
7. (S)-2-Aceto-2-hydroxybutanoate <=> (R)-3-Hydroxy-3-methyl-2-oxopentanoate (R05069, EC 1.1.1.86). Catalysed by ketol-acid reductoisomerase: ilvC.
8. (R)-3-Hydroxy-3-methyl-2-oxopentanoate => (R)-2,3-Dihydroxy-3-methylpentanoate. (R)-2,3-Dihydroxy-3-methylpentanoate + NADP+ <=> (R)-3-Hydroxy-3-methyl-2-oxopentanoate + NADPH + H+ (R05068, EC 1.1.1.86). Catalysed by ketol-acid reductoisomerase: ilvC.
9. (R)-2,3-Dihydroxy-3-methylpentanoate => (S)-3-Methyl-2-oxopentanoic acid. (R)-2,3-Dihydroxy-3-methylpentanoate <=> (S)-3-Methyl-2-oxopentanoic acid + H2O (R05070, EC 4.2.1.9). Catalysed by dihydroxy-acid dehydratase: ilvD.
10. (S)-3-Methyl-2-oxopentanoic acid <=> L-Isoleucine. L-Isoleucine + 2-Oxoglutarate <=> (S)-3-Methyl-2-oxopentanoic acid + L-Glutamate (R02199, EC 2.6.1.42). Catalysed by branched-chain amino acid aminotransferase: ilvE.

## Lysine biosynthesis, succinyl-DAP pathway, aspartate => lysine (module M00016, complete in this genome)
1. L-Aspartate => 4-Phospho-L-aspartate. ATP + L-Aspartate <=> ADP + 4-Phospho-L-aspartate (R00480, EC 2.7.2.4). Catalysed by aspartate kinase: lysC (A0105), lysC (A2728); bifunctional aspartokinase / homoserine dehydrogenase 1: thrA (A2621); bifunctional aspartokinase / homoserine dehydrogenase 2: metL (A2851).
2. 4-Phospho-L-aspartate => L-Aspartate 4-semialdehyde. L-Aspartate 4-semialdehyde + Orthophosphate + NADP+ <=> 4-Phospho-L-aspartate + NADPH + H+ (R02291, EC 1.2.1.11). Catalysed by aspartate-semialdehyde dehydrogenase: asd (A2074), usg (A2165).
3. L-Aspartate 4-semialdehyde => (2S,4S)-4-Hydroxy-2,3,4,5-tetrahydrodipicolinate. L-Aspartate 4-semialdehyde + Pyruvate <=> (2S,4S)-4-Hydroxy-2,3,4,5-tetrahydrodipicolinate + H2O (R10147, EC 4.3.3.7). Catalysed by 4-hydroxy-tetrahydrodipicolinate synthase: dapA (A2285).
4. (2S,4S)-4-Hydroxy-2,3,4,5-tetrahydrodipicolinate => 2,3,4,5-Tetrahydrodipicolinate. 2,3,4,5-Tetrahydrodipicolinate + NAD+ + H2O <=> (2S,4S)-4-Hydroxy-2,3,4,5-tetrahydrodipicolinate + NADH + H+ (R04198, EC 1.17.1.8). Catalysed by 4-hydroxy-tetrahydrodipicolinate reductase: dapB (A2645). Alternatively: 2,3,4,5-Tetrahydrodipicolinate + NADP+ + H2O <=> (2S,4S)-4-Hydroxy-2,3,4,5-tetrahydrodipicolinate + NADPH + H+ (R04199, EC 1.17.1.8). Catalysed by 4-hydroxy-tetrahydrodipicolinate reductase: dapB.
5. 2,3,4,5-Tetrahydrodipicolinate => N-Succinyl-2-L-amino-6-oxoheptanedioate. Succinyl-CoA + 2,3,4,5-Tetrahydrodipicolinate + H2O <=> CoA + N-Succinyl-2-L-amino-6-oxoheptanedioate (R04365, EC 2.3.1.117). Catalysed by 2,3,4,5-tetrahydropyridine-2,6-dicarboxylate N-succinyltransferase: dapD (A1510).
6. N-Succinyl-2-L-amino-6-oxoheptanedioate => N-Succinyl-LL-2,6-diaminoheptanedioate. N-Succinyl-LL-2,6-diaminoheptanedioate + 2-Oxoglutarate <=> N-Succinyl-2-L-amino-6-oxoheptanedioate + L-Glutamate (R04475, EC 2.6.1.17). Catalysed by acetylornithine/N-succinyldiaminopimelate aminotransferase: argD (A2952).
7. N-Succinyl-LL-2,6-diaminoheptanedioate => LL-2,6-Diaminoheptanedioate. N-Succinyl-LL-2,6-diaminoheptanedioate + H2O <=> Succinate + LL-2,6-Diaminoheptanedioate (R02734, EC 3.5.1.18). Catalysed by succinyl-diaminopimelate desuccinylase: dapE (A2281), B1054.
8. LL-2,6-Diaminoheptanedioate <=> meso-2,6-Diaminoheptanedioate (R02735, EC 5.1.1.7). Catalysed by diaminopimelate epimerase: dapF (A3379).
9. meso-2,6-Diaminoheptanedioate => L-Lysine. meso-2,6-Diaminoheptanedioate <=> L-Lysine + CO2 (R00451, EC 4.1.1.20). Catalysed by diaminopimelate decarboxylase: lysA (A3378), A3472.

## Methionine biosynthesis, aspartate => homoserine => methionine (module M00017, complete in this genome)
1. L-Aspartate => 4-Phospho-L-aspartate. Reaction R00480 (lysC, thrA, metL), as in step 1 of module M00016.
2. 4-Phospho-L-aspartate => L-Aspartate 4-semialdehyde. Reaction R02291 (asd, usg), as in step 2 of module M00016.
3. L-Aspartate 4-semialdehyde => L-Homoserine. L-Homoserine + NAD+ <=> L-Aspartate 4-semialdehyde + NADH + H+ (R01773, EC 1.1.1.3). Catalysed by bifunctional aspartokinase / homoserine dehydrogenase 1: thrA; bifunctional aspartokinase / homoserine dehydrogenase 2: metL. Alternatively: L-Homoserine + NADP+ <=> L-Aspartate 4-semialdehyde + NADPH + H+ (R01775, EC 1.1.1.3). Catalysed by bifunctional aspartokinase / homoserine dehydrogenase 1: thrA; bifunctional aspartokinase / homoserine dehydrogenase 2: metL.
4. L-Homoserine => O-Succinyl-L-homoserine. Succinyl-CoA + L-Homoserine <=> CoA + O-Succinyl-L-homoserine (R01777, EC 2.3.1.46). Catalysed by homoserine O-succinyltransferase/O-acetyltransferase: metA (A2731).
5. O-Succinyl-L-homoserine => L-Cystathionine. O-Succinyl-L-homoserine + L-Cysteine <=> L-Cystathionine + Succinate (R03260, EC 2.5.1.48). Catalysed by cystathionine gamma-synthase: metB (A2852).
6. From the product of step 3: L-Homoserine => O-Phospho-L-homoserine. ATP + L-Homoserine <=> ADP + O-Phospho-L-homoserine (R01771, EC 2.7.1.39). Catalysed by homoserine kinase: thrB (A2620).
7. O-Phospho-L-homoserine => L-Cystathionine. Reaction R13363. No gene is listed for this step.
8. L-Cystathionine => L-Homocysteine. L-Cystathionine + H2O <=> L-Homocysteine + Ammonia + Pyruvate (R01286, EC 4.4.1.13). Catalysed by cysteine-S-conjugate beta-lyase: metC (A0869); cysteine-S-conjugate beta-lyase: malY (A2459).
9. L-Homocysteine => L-Methionine. 5-Methyltetrahydrofolate + L-Homocysteine <=> Tetrahydrofolate + L-Methionine (R00946, EC 2.1.1.13). Catalysed by 5-methyltetrahydrofolate--homocysteine methyltransferase: metH (A2729). Alternatively: 5-Methyltetrahydropteroyltri-L-glutamate + L-Homocysteine <=> Tetrahydropteroyltri-L-glutamate + L-Methionine (R04405, EC 2.1.1.14). Catalysed by 5-methyltetrahydropteroyltriglutamate--homocysteine methyltransferase: metE (A0918), metE (B0147).

## Histidine biosynthesis, PRPP => histidine (module M00026, complete in this genome)
1. 5-Phospho-alpha-D-ribose 1-diphosphate => 1-(5-Phospho-D-ribosyl)-ATP. 1-(5-Phospho-D-ribosyl)-ATP + Diphosphate <=> ATP + 5-Phospho-alpha-D-ribose 1-diphosphate (R01071, EC 2.4.2.17). Catalysed by ATP phosphoribosyltransferase: hisG (A1070).
2. 1-(5-Phospho-D-ribosyl)-ATP => Phosphoribosyl-AMP. 1-(5-Phospho-D-ribosyl)-ATP + H2O <=> Phosphoribosyl-AMP + Diphosphate (R04035, EC 3.6.1.31). Catalysed by phosphoribosyl-AMP cyclohydrolase / phosphoribosyl-ATP pyrophosphohydrolase: hisI (A1033).
3. Phosphoribosyl-AMP => 5-(5-Phospho-D-ribosylaminoformimino)-1-(5-phosphoribosyl)-imidazole-4-carboxamide. Phosphoribosyl-AMP + H2O <=> 5-(5-Phospho-D-ribosylaminoformimino)-1-(5-phosphoribosyl)-imidazole-4-carboxamide (R04037, EC 3.5.4.19). Catalysed by phosphoribosyl-AMP cyclohydrolase / phosphoribosyl-ATP pyrophosphohydrolase: hisI.
4. 5-(5-Phospho-D-ribosylaminoformimino)-1-(5-phosphoribosyl)-imidazole-4-carboxamide <=> N-(5'-Phospho-D-1'-ribulosylformimino)-5-amino-1-(5''-phospho-D-ribosyl)-4-imidazolecarboxamide (R04640, EC 5.3.1.16). Catalysed by phosphoribosylformimino-5-aminoimidazole carboxamide ribotide isomerase: hisA (A1065).
5. N-(5'-Phospho-D-1'-ribulosylformimino)-5-amino-1-(5''-phospho-D-ribosyl)-4-imidazolecarboxamide => D-erythro-1-(Imidazol-4-yl)glycerol 3-phosphate. N-(5'-Phospho-D-1'-ribulosylformimino)-5-amino-1-(5''-phospho-D-ribosyl)-4-imidazolecarboxamide + L-Glutamine <=> D-erythro-1-(Imidazol-4-yl)glycerol 3-phosphate + 1-(5'-Phosphoribosyl)-5-amino-4-imidazolecarboxamide + L-Glutamate (R04558, EC 4.3.2.10). Catalysed by imidazole glycerol-phosphate synthase subunit HisF: hisF (A1034), hisF (A3005); imidazole glycerol-phosphate synthase subunit HisH: hisH (A1066), hisH (A3006).
6. D-erythro-1-(Imidazol-4-yl)glycerol 3-phosphate => 3-(Imidazol-4-yl)-2-oxopropyl phosphate. D-erythro-1-(Imidazol-4-yl)glycerol 3-phosphate <=> 3-(Imidazol-4-yl)-2-oxopropyl phosphate + H2O (R03457, EC 4.2.1.19). Catalysed by imidazoleglycerol-phosphate dehydratase / histidinol-phosphatase: hisB (A1067).
7. 3-(Imidazol-4-yl)-2-oxopropyl phosphate => L-Histidinol phosphate. L-Histidinol phosphate + 2-Oxoglutarate <=> 3-(Imidazol-4-yl)-2-oxopropyl phosphate + L-Glutamate (R03243, EC 2.6.1.9). Catalysed by histidinol-phosphate aminotransferase: hisC (A1068).
8. L-Histidinol phosphate => L-Histidinol. L-Histidinol phosphate + H2O <=> L-Histidinol + Orthophosphate (R03013, EC 3.1.3.15). Catalysed by imidazoleglycerol-phosphate dehydratase / histidinol-phosphatase: hisB.
9. L-Histidinol => L-Histidinal. L-Histidinol + NAD+ <=> L-Histidinal + NADH + H+ (R03012, EC 1.1.1.23). Catalysed by histidinol dehydrogenase: hisD (A1069).
10. L-Histidinal => L-Histidine. L-Histidinal + H2O + NAD+ <=> L-Histidine + NADH + H+ (R01163, EC 1.1.1.23). Catalysed by histidinol dehydrogenase: hisD.

## Shikimate pathway, phosphoenolpyruvate + erythrose-4P => chorismate (module M00022, complete in this genome)
1. Phosphoenolpyruvate + D-Erythrose 4-phosphate => 2-Dehydro-3-deoxy-D-arabino-heptonate 7-phosphate. Phosphoenolpyruvate + D-Erythrose 4-phosphate + H2O <=> 2-Dehydro-3-deoxy-D-arabino-heptonate 7-phosphate + Orthophosphate (R01826, EC 2.5.1.54). Catalysed by 3-deoxy-7-phosphoheptulonate synthase: aroH (A0593), aroF (A2547), aroG (B0778).
2. 2-Dehydro-3-deoxy-D-arabino-heptonate 7-phosphate => 3-Dehydroquinate. 2-Dehydro-3-deoxy-D-arabino-heptonate 7-phosphate <=> 3-Dehydroquinate + Orthophosphate (R03083, EC 4.2.3.4). Catalysed by 3-dehydroquinate synthase: aroB (A2963).
3. 3-Dehydroquinate => 3-Dehydroshikimate. 3-Dehydroquinate <=> 3-Dehydroshikimate + H2O (R03084, EC 4.2.1.10). Catalysed by 3-dehydroquinate dehydratase II: aroQ (A2896).
4. 3-Dehydroshikimate => Shikimate. Shikimate + NADP+ <=> 3-Dehydroshikimate + NADPH + H+ (R02413, EC 1.1.1.25). Catalysed by shikimate dehydrogenase: aroE (A3325).
5. Shikimate => Shikimate 3-phosphate. ATP + Shikimate <=> ADP + Shikimate 3-phosphate (R02412, EC 2.7.1.71). Catalysed by shikimate kinase: aroK (A2964).
6. Shikimate 3-phosphate => 5-O-(1-Carboxyvinyl)-3-phosphoshikimate. Phosphoenolpyruvate + Shikimate 3-phosphate <=> Orthophosphate + 5-O-(1-Carboxyvinyl)-3-phosphoshikimate (R03460, EC 2.5.1.19). Catalysed by 3-phosphoshikimate 1-carboxyvinyltransferase: aroA (A1648).
7. 5-O-(1-Carboxyvinyl)-3-phosphoshikimate => Chorismate. 5-O-(1-Carboxyvinyl)-3-phosphoshikimate <=> Chorismate + Orthophosphate (R01714, EC 4.2.3.5). Catalysed by chorismate synthase: aroC (A2176).

## Glycolysis, core module involving three-carbon compounds (module M00002, complete in this genome)
1. Glycerone phosphate <=> D-Glyceraldehyde 3-phosphate. D-Glyceraldehyde 3-phosphate <=> Glycerone phosphate (R01015, EC 5.3.1.1). Catalysed by triosephosphate isomerase (TIM): tpiA (A2870).
2. D-Glyceraldehyde 3-phosphate <=> 3-Phospho-D-glyceroyl phosphate. D-Glyceraldehyde 3-phosphate + Orthophosphate + NAD+ <=> 3-Phospho-D-glyceroyl phosphate + NADH + H+ (R01061, EC 1.2.1.12). Catalysed by glyceraldehyde 3-phosphate dehydrogenase (phosphorylating): A0507, gapA (A2093).
3. 3-Phospho-D-glyceroyl phosphate <=> 3-Phospho-D-glycerate. ATP + 3-Phospho-D-glycerate <=> ADP + 3-Phospho-D-glyceroyl phosphate (R01512, EC 2.7.2.3). Catalysed by phosphoglycerate kinase: pgk (A0048).
4. 3-Phospho-D-glycerate <=> 2-Phospho-D-glycerate. 2-Phospho-D-glycerate <=> 3-Phospho-D-glycerate (R01518, EC 5.4.2.11, 5.4.2.12). Catalysed by 2,3-bisphosphoglycerate-independent phosphoglycerate mutase: gpmI (A2982); 2,3-bisphosphoglycerate-dependent phosphoglycerate mutase: B1446.
5. 2-Phospho-D-glycerate <=> Phosphoenolpyruvate. 2-Phospho-D-glycerate <=> Phosphoenolpyruvate + H2O (R00658, EC 4.2.1.11). Catalysed by enolase 1/2/3: eno (A0084).
6. Phosphoenolpyruvate => Pyruvate. ATP + Pyruvate <=> ADP + Phosphoenolpyruvate (R00200, EC 2.7.1.40). Catalysed by pyruvate kinase: pykF (A0155), pykA (A1113), pykA (B1668).

## Ornithine biosynthesis, glutamate => ornithine (module M00028, complete in this genome)
1. L-Glutamate => N-Acetyl-L-glutamate. Acetyl-CoA + L-Glutamate <=> CoA + N-Acetyl-L-glutamate (R00259, EC 2.3.1.1). Catalysed by argininosuccinate lyase / amino-acid N-acetyltransferase: argH (A2842); amino-acid N-acetyltransferase: argA (A1501).
2. N-Acetyl-L-glutamate => N-Acetyl-L-glutamate 5-phosphate. ATP + N-Acetyl-L-glutamate <=> ADP + N-Acetyl-L-glutamate 5-phosphate (R02649, EC 2.7.2.8). Catalysed by acetylglutamate kinase: argB (A2845).
3. N-Acetyl-L-glutamate 5-phosphate => N-Acetyl-L-glutamate 5-semialdehyde. N-Acetyl-L-glutamate 5-semialdehyde + Orthophosphate + NADP+ <=> N-Acetyl-L-glutamate 5-phosphate + NADPH + H+ (R03443, EC 1.2.1.38). Catalysed by N-acetyl-gamma-glutamyl-phosphate reductase: argC (A2846).
4. N-Acetyl-L-glutamate 5-semialdehyde => N-Acetylornithine. N-Acetylornithine + 2-Oxoglutarate <=> N-Acetyl-L-glutamate 5-semialdehyde + L-Glutamate (R02283, EC 2.6.1.11). Catalysed by acetylornithine/N-succinyldiaminopimelate aminotransferase: argD.
5. N-Acetylornithine => L-Ornithine. N-Acetylornithine + H2O <=> Acetate + L-Ornithine (R00669, EC 3.5.1.16). Catalysed by acetylornithine deacetylase: argE (A2847).

## Pentose phosphate pathway, non-oxidative phase, fructose-6P => ribose-5P (module M00007, complete in this genome)
1. D-Fructose 6-phosphate + D-Glyceraldehyde 3-phosphate <=> D-Erythrose 4-phosphate + D-Xylulose 5-phosphate (R01067, EC 2.2.1.1). Catalysed by transketolase: tkt (A0046), tktA (B1052), tktA (B1120).
2. D-Erythrose 4-phosphate + D-Fructose 6-phosphate <=> Sedoheptulose 7-phosphate + D-Glyceraldehyde 3-phosphate. Sedoheptulose 7-phosphate + D-Glyceraldehyde 3-phosphate <=> D-Erythrose 4-phosphate + D-Fructose 6-phosphate (R08575, EC 2.2.1.2). Catalysed by transaldolase: talB (B1051), talB (B1121).
3. Sedoheptulose 7-phosphate + D-Glyceraldehyde 3-phosphate <=> D-Ribose 5-phosphate + D-Xylulose 5-phosphate (R01641, EC 2.2.1.1). Catalysed by transketolase: tkt, tktA.
4. D-Xylulose 5-phosphate <=> D-Ribulose 5-phosphate. D-Ribulose 5-phosphate <=> D-Xylulose 5-phosphate (R01529, EC 5.1.3.1). Catalysed by ribulose-phosphate 3-epimerase: rpe (A2960), B1048.
5. D-Ribulose 5-phosphate <=> D-Ribose 5-phosphate. D-Ribose 5-phosphate <=> D-Ribulose 5-phosphate (R01056, EC 5.3.1.6). Catalysed by ribose 5-phosphate isomerase A: rpiA (A0057), rpiA (B1053).

## Serine biosynthesis, glycerate-3P => serine (module M00020, complete in this genome)
1. 3-Phospho-D-glycerate <=> 3-Phosphonooxypyruvate. 3-Phospho-D-glycerate + NAD+ <=> 3-Phosphonooxypyruvate + NADH + H+ (R01513, EC 1.1.1.95). Catalysed by D-3-phosphoglycerate dehydrogenase / 2-oxoglutarate reductase: serA (A0056).
2. 3-Phosphonooxypyruvate <=> O-Phospho-L-serine. O-Phospho-L-serine + 2-Oxoglutarate <=> 3-Phosphonooxypyruvate + L-Glutamate (R04173, EC 2.6.1.52). Catalysed by phosphoserine aminotransferase: serC (A0334).
3. O-Phospho-L-serine => L-Serine. O-Phospho-L-serine + H2O <=> L-Serine + Orthophosphate (R00582, EC 3.1.3.3). Catalysed by phosphoserine phosphatase: serB (A1551).

## Phenylalanine biosynthesis, chorismate => phenylpyruvate => phenylalanine (module M00024, complete in this genome)
1. Chorismate <=> Prephenate (R01715, EC 5.4.99.5). Catalysed by chorismate mutase / prephenate dehydratase: pheA (A2538); chorismate mutase / prephenate dehydrogenase: tyrA (A2546).
2. Prephenate => Phenylpyruvate. Prephenate <=> Phenylpyruvate + H2O + CO2 (R01373, EC 4.2.1.51). Catalysed by chorismate mutase / prephenate dehydratase: pheA.
3. Phenylpyruvate => L-Phenylalanine. L-Phenylalanine + 2-Oxoglutarate <=> Phenylpyruvate + L-Glutamate (R00694, EC 2.6.1.1, 2.6.1.57, 2.6.1.9). Catalysed by aspartate aminotransferase: tyrB (B1736); histidinol-phosphate aminotransferase: hisC; aromatic-amino-acid transaminase: aspC (A0852).

## Tyrosine biosynthesis, chorismate => HPP => tyrosine (module M00025, complete in this genome)
1. Chorismate => Prephenate. Reaction R01715 (pheA, tyrA), as in step 1 of module M00024.
2. Prephenate => 3-(4-Hydroxyphenyl)pyruvate. Prephenate + NAD+ <=> 3-(4-Hydroxyphenyl)pyruvate + CO2 + NADH + H+ (R01728, EC 1.3.1.12). Catalysed by chorismate mutase / prephenate dehydrogenase: tyrA.
3. 3-(4-Hydroxyphenyl)pyruvate => L-Tyrosine. L-Tyrosine + 2-Oxoglutarate <=> 3-(4-Hydroxyphenyl)pyruvate + L-Glutamate (R00734, EC 2.6.1.1, 2.6.1.57, 2.6.1.9). Catalysed by aspartate aminotransferase: tyrB; histidinol-phosphate aminotransferase: hisC; aromatic-amino-acid transaminase: aspC.

## Citrate cycle, first carbon oxidation, oxaloacetate => 2-oxoglutarate (module M00010, complete in this genome)
1. Oxaloacetate + Acetyl-CoA => Citrate. Citrate + CoA <=> Acetyl-CoA + H2O + Oxaloacetate (R00351, EC 2.3.3.1, 2.3.3.5). Catalysed by citrate synthase: gltA (A1272); 2-methylcitrate synthase: prpC (A0779).
2. Citrate => Isocitrate. Citrate <=> cis-Aconitate + H2O (R01325, EC 4.2.1.3). Catalysed by aconitate hydratase 2 / 2-methylisocitrate dehydratase: acnB (A0277). Then: Isocitrate <=> cis-Aconitate + H2O (R01900, EC 4.2.1.3). Catalysed by aconitate hydratase 2 / 2-methylisocitrate dehydratase: acnB. Alternatively: Citrate <=> Isocitrate (R01324, EC 4.2.1.3). Catalysed by aconitate hydratase 2 / 2-methylisocitrate dehydratase: acnB.
3. Isocitrate => 2-Oxoglutarate. Isocitrate + NADP+ <=> Oxalosuccinate + NADPH + H+ (R01899, EC 1.1.1.42). Catalysed by isocitrate dehydrogenase: idh (A1657). Then: Oxalosuccinate <=> 2-Oxoglutarate + CO2 (R00268, EC 1.1.1.42). Catalysed by isocitrate dehydrogenase: idh. Alternatively: Isocitrate + NADP+ <=> 2-Oxoglutarate + CO2 + NADPH + H+ (R00267, EC 1.1.1.42). Catalysed by isocitrate dehydrogenase: idh.

## Proline biosynthesis, glutamate => proline (module M00015, complete in this genome)
1. L-Glutamate => L-Glutamyl 5-phosphate. ATP + L-Glutamate <=> ADP + L-Glutamyl 5-phosphate (R00239, EC 2.7.2.11). Catalysed by glutamate 5-kinase: proB (A2389).
2. L-Glutamyl 5-phosphate => L-Glutamate 5-semialdehyde. L-Glutamate 5-semialdehyde + Orthophosphate + NADP+ <=> L-Glutamyl 5-phosphate + NADPH + H+ (R03313, EC 1.2.1.41). Catalysed by glutamate-5-semialdehyde dehydrogenase: proA (A2388).
3. L-Glutamate 5-semialdehyde => (S)-1-Pyrroline-5-carboxylate. L-Glutamate 5-semialdehyde <=> (S)-1-Pyrroline-5-carboxylate + H2O (R03314). Non-enzymatic.
4. (S)-1-Pyrroline-5-carboxylate => L-Proline. L-Proline + NADP+ <=> (S)-1-Pyrroline-5-carboxylate + NADPH + H+ (R01251, EC 1.5.1.2). Catalysed by pyrroline-5-carboxylate reductase: proC (A0034).

## Arginine biosynthesis, ornithine => arginine (module M00844, complete in this genome)
1. Carbamoyl phosphate + L-Ornithine => L-Citrulline. Carbamoyl phosphate + L-Ornithine <=> Orthophosphate + L-Citrulline (R01398, EC 2.1.3.3). Catalysed by ornithine carbamoyltransferase: argI (A3655), argF (B0870).
2. L-Citrulline + L-Aspartate => N-(L-Arginino)succinate. ATP + L-Citrulline + L-Aspartate <=> AMP + Diphosphate + N-(L-Arginino)succinate (R01954, EC 6.3.4.5). Catalysed by argininosuccinate synthase: argG (A2844).
3. N-(L-Arginino)succinate => L-Arginine + Fumarate. N-(L-Arginino)succinate <=> Fumarate + L-Arginine (R01086, EC 4.3.2.1). Catalysed by argininosuccinate lyase / amino-acid N-acetyltransferase: argH.

## Cysteine biosynthesis, serine => cysteine (module M00021, complete in this genome)
1. L-Serine => O-Acetyl-L-serine. L-Serine + Acetyl-CoA <=> O-Acetyl-L-serine + CoA (R00586, EC 2.3.1.30). Catalysed by serine O-acetyltransferase: cysE (A2977).
2. O-Acetyl-L-serine + Hydrogen sulfide => L-Cysteine. O-Acetyl-L-serine + Hydrogen sulfide <=> L-Cysteine + Acetate (R00897, EC 2.5.1.47). Catalysed by cysteine synthase: cysK (A1348), B0323.

## Tryptophan biosynthesis, chorismate => tryptophan (module M00023, partly present)
1. Chorismate => Anthranilate. Chorismate + Ammonia <=> Anthranilate + Pyruvate + H2O (R00985, EC 4.1.3.27). Catalysed by anthranilate synthase component I: trpE (A0368). Alternatively: Chorismate + L-Glutamine <=> Anthranilate + Pyruvate + L-Glutamate (R00986, EC 4.1.3.27). Catalysed by anthranilate synthase component I: trpE.
2. Anthranilate => N-(5-Phospho-D-ribosyl)anthranilate. Reaction R01073. No gene is listed for this step.
3. N-(5-Phospho-D-ribosyl)anthranilate <=> 1-(2-Carboxyphenylamino)-1-deoxy-D-ribulose 5-phosphate (R03509, EC 5.3.1.24). Catalysed by indole-3-glycerol phosphate synthase / phosphoribosylanthranilate isomerase: trpC (A0365).
4. 1-(2-Carboxyphenylamino)-1-deoxy-D-ribulose 5-phosphate => Indoleglycerol phosphate. 1-(2-Carboxyphenylamino)-1-deoxy-D-ribulose 5-phosphate <=> Indoleglycerol phosphate + CO2 + H2O (R03508, EC 4.1.1.48). Catalysed by indole-3-glycerol phosphate synthase / phosphoribosylanthranilate isomerase: trpC.
5. Indoleglycerol phosphate => L-Tryptophan. L-Serine + Indoleglycerol phosphate <=> L-Tryptophan + D-Glyceraldehyde 3-phosphate + H2O (R02722, EC 4.2.1.20). Catalysed by tryptophan synthase alpha chain: trpA (A0363); tryptophan synthase beta chain: trpB (A0364), trpB (B0393).

## Isoleucine biosynthesis, pyruvate => 2-oxobutanoate (module M00535, partly present)
1. Pyruvate => (R)-2-Methylmalate. Reaction R07399. No gene is listed for this step.
2. (R)-2-Methylmalate => 2-Methylmaleate. (R)-2-Methylmalate <=> 2-Methylmaleate + H2O (R03896, EC 4.2.1.35). Catalysed by 3-isopropylmalate/(R)-2-methylmalate dehydratase large subunit: leuC (A0140); 3-isopropylmalate/(R)-2-methylmalate dehydratase small subunit: leuD (A0139).
3. 2-Methylmaleate => D-erythro-3-Methylmalate. 2-Methylmaleate + H2O <=> D-erythro-3-Methylmalate (R03898, EC 4.2.1.35). Catalysed by 3-isopropylmalate/(R)-2-methylmalate dehydratase large subunit: leuC; 3-isopropylmalate/(R)-2-methylmalate dehydratase small subunit: leuD.
4. D-erythro-3-Methylmalate => 2-Oxobutanoate. 2-Oxobutanoate + CO2 + NADH + H+ <=> D-erythro-3-Methylmalate + NAD+ (R00994, EC 1.1.1.85). Catalysed by 3-isopropylmalate dehydrogenase: leuB (A0141).

## Cysteine biosynthesis, methionine => cysteine (module M00609, partly present)
1. L-Methionine => S-Adenosyl-L-methionine. Orthophosphate + Diphosphate + S-Adenosyl-L-methionine <=> ATP + L-Methionine + H2O (R00177, EC 2.5.1.6). Catalysed by S-adenosylmethionine synthetase: metK (A0045).
2. S-Adenosyl-L-methionine => S-Adenosyl-L-homocysteine. Reaction R10404. No gene is listed for this step.
3. S-Adenosyl-L-homocysteine => S-Ribosyl-L-homocysteine. S-Adenosyl-L-homocysteine + H2O <=> S-Ribosyl-L-homocysteine + Adenine (R00194, EC 3.2.2.9). Catalysed by adenosylhomocysteine nucleosidase: pfs (A2635).
4. S-Ribosyl-L-homocysteine => L-Homocysteine. S-Ribosyl-L-homocysteine <=> (S)-4,5-Dihydroxypentane-2,3-dione + L-Homocysteine (R01291, EC 4.4.1.21). Catalysed by S-ribosylhomocysteine lyase: luxS (A0117).
5. L-Homocysteine => L-Cystathionine. Reaction R10305. No gene is listed for this step.
6. L-Cystathionine => L-Cysteine. Reaction R01001. No gene is listed for this step.

## Formaldehyde assimilation, ribulose monophosphate pathway (module M00345, partly present)
1. D-Ribulose 5-phosphate + Formaldehyde <=> D-arabino-Hex-3-ulose 6-phosphate. Reaction R05338. No gene is listed for this step.
2. D-arabino-Hex-3-ulose 6-phosphate <=> D-Fructose 6-phosphate. Reaction R05339. No gene is listed for this step.
3. D-Fructose 6-phosphate <=> D-Fructose 1,6-bisphosphate. ATP + D-Fructose 6-phosphate <=> ADP + D-Fructose 1,6-bisphosphate (R00756, EC 2.7.1.11). Catalysed by 6-phosphofructokinase 1: pfkA (A2871).
4. D-Fructose 1,6-bisphosphate <=> D-Glyceraldehyde 3-phosphate. D-Fructose 1,6-bisphosphate <=> Glycerone phosphate + D-Glyceraldehyde 3-phosphate (R01068, EC 4.1.2.13). Catalysed by fructose-bisphosphate aldolase, class II: fbaA (A0049).

## Further reactions
* N-Acetyl-L-citrulline => L-Citrulline. N-Acetyl-L-citrulline + H2O <=> Acetate + L-Citrulline (R09107, EC 3.5.1.16). Catalysed by acetylornithine deacetylase: argE.
* L-Threonine => 2-Oxobutanoate. L-Threonine <=> 2-Oxobutanoate + Ammonia (R00996, EC 4.3.1.19). Catalysed by threonine dehydratase: ilvA (A3287).
* O-Phospho-L-homoserine => L-Threonine. O-Phospho-L-homoserine + H2O <=> L-Threonine + Orthophosphate (R01466, EC 4.2.3.1). Catalysed by threonine synthase: thrC (A2619).
* Prephenate => L-Arogenate. Oxaloacetate + L-Arogenate <=> L-Aspartate + Prephenate (R01731, EC 2.6.1.57). Catalysed by aromatic-amino-acid transaminase: aspC.
* L-Arogenate => L-Phenylalanine. L-Arogenate <=> L-Phenylalanine + H2O + CO2 (R00691, EC 4.2.1.51). Catalysed by chorismate mutase / prephenate dehydratase: pheA.
* D-Ribose 5-phosphate => 5-Phospho-alpha-D-ribose 1-diphosphate. ATP + D-Ribose 5-phosphate <=> AMP + 5-Phospho-alpha-D-ribose 1-diphosphate (R01049, EC 2.7.6.1). Catalysed by ribose-phosphate pyrophosphokinase: prs (A1415).
* L-Aspartate 4-semialdehyde => L-2,4-Diaminobutanoate. L-Glutamate + L-Aspartate 4-semialdehyde <=> 2-Oxoglutarate + L-2,4-Diaminobutanoate (R06977, EC 2.6.1.76). Catalysed by diaminobutyrate-2-oxoglutarate transaminase: A0391, ectB (A0545), dat (A3474).
* 3-Methyl-2-oxobutanoic acid => alpha-Isopropylmalate. alpha-Isopropylmalate + CoA <=> Acetyl-CoA + 3-Methyl-2-oxobutanoic acid + H2O (R01213, EC 2.3.3.13). Catalysed by 2-isopropylmalate synthase: leuA (A0142).
* alpha-Isopropylmalate => (2R,3S)-3-Isopropylmalate. (2R,3S)-3-Isopropylmalate <=> alpha-Isopropylmalate (R10170, EC 4.2.1.33). Catalysed by 3-isopropylmalate/(R)-2-methylmalate dehydratase large subunit: leuC; 3-isopropylmalate/(R)-2-methylmalate dehydratase small subunit: leuD.
* (2R,3S)-3-Isopropylmalate => 4-Methyl-2-oxopentanoate. (2R,3S)-3-Isopropylmalate + NAD+ <=> 4-Methyl-2-oxopentanoate + CO2 + NADH + H+ (R10052, EC 1.1.1.85). Catalysed by 3-isopropylmalate dehydrogenase: leuB.
* L-Aspartate <=> Oxaloacetate. L-Aspartate + 2-Oxoglutarate <=> Oxaloacetate + L-Glutamate (R00355, EC 2.6.1.1). Catalysed by aspartate aminotransferase: tyrB.
* L-Aspartate => L-Asparagine. ATP + L-Aspartate + L-Glutamine + H2O <=> AMP + Diphosphate + L-Asparagine + L-Glutamate (R00578, EC 6.3.5.4). Catalysed by asparagine synthase (glutamine-hydrolysing): asnB (A1292).
* L-Glutamate => L-Glutamine. ATP + L-Glutamate + Ammonia <=> ADP + Orthophosphate + L-Glutamine (R00253, EC 6.3.1.2). Catalysed by glutamine synthetase: glnA (A3130).
* L-Glutamine => L-Glutamate. 2 L-Glutamate + NADP+ <=> L-Glutamine + 2-Oxoglutarate + NADPH + H+ (R00114, EC 1.4.1.13). Catalysed by glutamate synthase (NADPH) large chain: gltB (A2630), gltB (A2632); glutamate synthase (NADPH) small chain: gltD (A2631), gltD (A2633).
* L-Threonine <=> Glycine. L-Threonine <=> Glycine + Acetaldehyde (R00751, EC 4.1.2.48). Catalysed by threonine aldolase: ltaE (B1542).
* Glycine <=> L-Serine. 5,10-Methylenetetrahydrofolate + Glycine + H2O <=> Tetrahydrofolate + L-Serine (R00945, EC 2.1.2.1). Catalysed by glycine hydroxymethyltransferase: glyA (A1449), glyA (B1555).
* L-Serine => Pyruvate. L-Serine <=> Pyruvate + Ammonia (R00220, EC 4.3.1.17, 4.3.1.19). Catalysed by L-serine dehydratase: sdaA (A0844); threonine dehydratase: ilvA.
* 2-Oxoglutarate <=> L-Glutamate. L-Alanine + 2-Oxoglutarate <=> Pyruvate + L-Glutamate (R00258, EC 2.6.1.2). Catalysed by alanine-synthesizing transaminase: yfbQ (A1987).
* (S)-1-Pyrroline-5-carboxylate => L-Proline. L-Proline + NAD+ <=> (S)-1-Pyrroline-5-carboxylate + NADH + H+ (R01248, EC 1.5.1.2). Catalysed by pyrroline-5-carboxylate reductase: proC.
* O-Phospho-L-serine => L-Cysteine. O-Phospho-L-serine + Hydrogen sulfide <=> L-Cysteine + Orthophosphate (R07274, EC 2.5.1.47). Catalysed by cysteine synthase: cysK, B0323.
* L-Phenylalanine => L-Tyrosine. Tetrahydrobiopterin + L-Phenylalanine + Oxygen <=> Dihydrobiopterin + L-Tyrosine + H2O (R01795, EC 1.14.16.1). Catalysed by phenylalanine-4-hydroxylase: phhA (B1781).
* L-Histidinol => L-Histidine. L-Histidinol + 2 NAD+ + H2O <=> L-Histidine + 2 NADH + 2 H+ (R01158, EC 1.1.1.23). Catalysed by histidinol dehydrogenase: hisD.
* L-Leucine <=> 4-Methyl-2-oxopentanoate. L-Leucine + 2-Oxoglutarate <=> 4-Methyl-2-oxopentanoate + L-Glutamate (R01090, EC 2.6.1.42). Catalysed by branched-chain amino acid aminotransferase: ilvE.

## Modules complete in this genome
* Valine/isoleucine biosynthesis, pyruvate => valine / 2-oxobutanoate => isoleucine (M00019)
* Serine biosynthesis, glycerate-3P => serine (M00020)
* Cysteine biosynthesis, serine => cysteine (M00021)
* Shikimate pathway, phosphoenolpyruvate + erythrose-4P => chorismate (M00022)
* Phenylalanine biosynthesis, chorismate => phenylpyruvate => phenylalanine (M00024)
* Tyrosine biosynthesis, chorismate => HPP => tyrosine (M00025)
* Histidine biosynthesis, PRPP => histidine (M00026)
* Ornithine biosynthesis, glutamate => ornithine (M00028)
* Ectoine biosynthesis, aspartate => ectoine (M00033)
* Citrate cycle, first carbon oxidation, oxaloacetate => 2-oxoglutarate (M00010)
* Glycolysis, core module involving three-carbon compounds (M00002)
* PRPP biosynthesis, ribose-5P => PRPP (M00005)
* Pentose phosphate pathway, non-oxidative phase, fructose-6P => ribose-5P (M00007)
* Proline biosynthesis, glutamate => proline (M00015)
* Lysine biosynthesis, succinyl-DAP pathway, aspartate => lysine (M00016)
* Methionine biosynthesis, aspartate => homoserine => methionine (M00017)
* Threonine biosynthesis, aspartate => homoserine => threonine (M00018)
* Isoleucine biosynthesis, threonine => 2-oxobutanoate => isoleucine (M00570)
* Leucine biosynthesis, 2-oxoisovalerate => 2-oxoisocaproate (M00432)
* Arginine biosynthesis, ornithine => arginine (M00844)
